# Fatty acid metabolism - Manihot esculenta (cassava)
KEGG pathway mesc01212
Organism: Manihot esculenta (cassava) (Eukaryotes > Plants > Eudicots > Spurge family)
Derived from the reference map by orthology, which does not show that the pathway is active here.
Class: Pathway map

[Fatty acid biosynthesis, elongation (module M00083, complete in this genome)]
1) Acetyl-[acyl-carrier protein] + Malonyl-[acyl-carrier protein] => Acetoacetyl-[acp]. Acetyl-[acyl-carrier protein] + Malonyl-[acyl-carrier protein] <=> Acetoacetyl-[acp] + CO2 + Acyl-carrier protein (R04355, EC 2.3.1.179). Catalysed by 3-oxoacyl-[acyl-carrier-protein] synthase II: 110601652, 110604121, 110609842, 110611443, 110613680, 110630345.
2) Acetoacetyl-[acp] => (3R)-3-Hydroxybutanoyl-[acyl-carrier protein]. (3R)-3-Hydroxybutanoyl-[acyl-carrier protein] + NADP+ <=> Acetoacetyl-[acp] + NADPH + H+ (R04533, EC 1.1.1.100). Catalysed by 3-oxoacyl-[acyl-carrier protein] reductase: 110608053, 110621340, 110622094, 110628488.
3) (3R)-3-Hydroxybutanoyl-[acyl-carrier protein] => But-2-enoyl-[acyl-carrier protein]. (3R)-3-Hydroxybutanoyl-[acyl-carrier protein] <=> But-2-enoyl-[acyl-carrier protein] + H2O (R04428, EC 4.2.1.59). Catalysed by 3-hydroxyacyl-[acyl-carrier-protein] dehydratase: 110615569.
4) But-2-enoyl-[acyl-carrier protein] => Butyryl-[acp]. Butyryl-[acp] + NAD+ <=> But-2-enoyl-[acyl-carrier protein] + NADH + H+ (R04429, EC 1.3.1.9). Catalysed by enoyl-[acyl-carrier protein] reductase I: 110600842, 110621720. Alternatively: Butyryl-[acp] + NADP+ <=> But-2-enoyl-[acyl-carrier protein] + NADPH + H+ (R04430, EC 1.3.1.10, 1.3.1.-). Catalysed by enoyl-[acyl-carrier protein] reductase I: 110600842, 110621720; mitochondrial enoyl-[acyl-carrier protein] reductase / trans-2-enoyl-CoA reductase: 110627215.
5) Butyryl-[acp] + Malonyl-[acyl-carrier protein] => 3-Oxohexanoyl-[acp]. Butyryl-[acp] + Malonyl-[acyl-carrier protein] <=> 3-Oxohexanoyl-[acp] + CO2 + Acyl-carrier protein (R04952, EC 2.3.1.179). Catalysed by 3-oxoacyl-[acyl-carrier-protein] synthase II: 110601652, 110604121, 110609842, 110611443, 110613680, 110630345.
6) 3-Oxohexanoyl-[acp] => (3R)-3-Hydroxyhexanoyl-[acyl-carrier protein]. (3R)-3-Hydroxyhexanoyl-[acyl-carrier protein] + NADP+ <=> 3-Oxohexanoyl-[acp] + NADPH + H+ (R04953, EC 1.1.1.100). Catalysed by 3-oxoacyl-[acyl-carrier protein] reductase: 110608053, 110621340, 110622094, 110628488.
7) (3R)-3-Hydroxyhexanoyl-[acyl-carrier protein] => trans-Hex-2-enoyl-[acp]. (3R)-3-Hydroxyhexanoyl-[acyl-carrier protein] <=> trans-Hex-2-enoyl-[acp] + H2O (R04954, EC 4.2.1.59). Catalysed by 3-hydroxyacyl-[acyl-carrier-protein] dehydratase: 110615569.
8) trans-Hex-2-enoyl-[acp] => Hexanoyl-[acp]. Hexanoyl-[acp] + NAD+ <=> trans-Hex-2-enoyl-[acp] + NADH + H+ (R04955, EC 1.3.1.9). Catalysed by enoyl-[acyl-carrier protein] reductase I: 110600842, 110621720. Alternatively: Hexanoyl-[acp] + NADP+ <=> trans-Hex-2-enoyl-[acp] + NADPH + H+ (R04956, EC 1.3.1.10, 1.3.1.-). Catalysed by enoyl-[acyl-carrier protein] reductase I: 110600842, 110621720; mitochondrial enoyl-[acyl-carrier protein] reductase / trans-2-enoyl-CoA reductase: 110627215.
9) Hexanoyl-[acp] + Malonyl-[acyl-carrier protein] => 3-Oxooctanoyl-[acp]. Hexanoyl-[acp] + Malonyl-[acyl-carrier protein] <=> 3-Oxooctanoyl-[acp] + CO2 + Acyl-carrier protein (R04957, EC 2.3.1.179). Catalysed by 3-oxoacyl-[acyl-carrier-protein] synthase II: 110601652, 110604121, 110609842, 110611443, 110613680, 110630345.
10) 3-Oxooctanoyl-[acp] => (3R)-3-Hydroxyoctanoyl-[acyl-carrier protein]. (3R)-3-Hydroxyoctanoyl-[acyl-carrier protein] + NADP+ <=> 3-Oxooctanoyl-[acp] + NADPH + H+ (R04536, EC 1.1.1.100). Catalysed by 3-oxoacyl-[acyl-carrier protein] reductase: 110608053, 110621340, 110622094, 110628488.
11) (3R)-3-Hydroxyoctanoyl-[acyl-carrier protein] => trans-Oct-2-enoyl-[acp]. (3R)-3-Hydroxyoctanoyl-[acyl-carrier protein] <=> trans-Oct-2-enoyl-[acp] + H2O (R04537, EC 4.2.1.59). Catalysed by 3-hydroxyacyl-[acyl-carrier-protein] dehydratase: 110615569.
12) trans-Oct-2-enoyl-[acp] => Octanoyl-[acp]. Octanoyl-[acp] + NAD+ <=> trans-Oct-2-enoyl-[acp] + NADH + H+ (R04958, EC 1.3.1.9). Catalysed by enoyl-[acyl-carrier protein] reductase I: 110600842, 110621720. Alternatively: Octanoyl-[acp] + NADP+ <=> trans-Oct-2-enoyl-[acp] + NADPH + H+ (R04959, EC 1.3.1.10, 1.3.1.-). Catalysed by enoyl-[acyl-carrier protein] reductase I: 110600842, 110621720; mitochondrial enoyl-[acyl-carrier protein] reductase / trans-2-enoyl-CoA reductase: 110627215.
13) Octanoyl-[acp] + Malonyl-[acyl-carrier protein] => 3-Oxodecanoyl-[acp]. Octanoyl-[acp] + Malonyl-[acyl-carrier protein] <=> 3-Oxodecanoyl-[acp] + CO2 + Acyl-carrier protein (R04960, EC 2.3.1.179). Catalysed by 3-oxoacyl-[acyl-carrier-protein] synthase II: 110601652, 110604121, 110609842, 110611443, 110613680, 110630345.
14) 3-Oxodecanoyl-[acp] => (3R)-3-Hydroxydecanoyl-[acyl-carrier protein]. (3R)-3-Hydroxydecanoyl-[acyl-carrier protein] + NADP+ <=> 3-Oxodecanoyl-[acp] + NADPH (R04534, EC 1.1.1.100). Catalysed by 3-oxoacyl-[acyl-carrier protein] reductase: 110608053, 110621340, 110622094, 110628488.
15) (3R)-3-Hydroxydecanoyl-[acyl-carrier protein] => trans-Dec-2-enoyl-[acp]. (3R)-3-Hydroxydecanoyl-[acyl-carrier protein] <=> trans-Dec-2-enoyl-[acp] + H2O (R04535, EC 4.2.1.59). Catalysed by 3-hydroxyacyl-[acyl-carrier-protein] dehydratase: 110615569.
16) trans-Dec-2-enoyl-[acp] => Decanoyl-[acp]. Decanoyl-[acp] + NAD+ <=> trans-Dec-2-enoyl-[acp] + NADH + H+ (R04961, EC 1.3.1.9). Catalysed by enoyl-[acyl-carrier protein] reductase I: 110600842, 110621720. Alternatively: Decanoyl-[acp] + NADP+ <=> trans-Dec-2-enoyl-[acp] + NADPH + H+ (R04962, EC 1.3.1.10, 1.3.1.-). Catalysed by enoyl-[acyl-carrier protein] reductase I: 110600842, 110621720; mitochondrial enoyl-[acyl-carrier protein] reductase / trans-2-enoyl-CoA reductase: 110627215.
17) Decanoyl-[acp] + Malonyl-[acyl-carrier protein] => 3-Oxododecanoyl-[acp]. Decanoyl-[acp] + Malonyl-[acyl-carrier protein] <=> 3-Oxododecanoyl-[acp] + CO2 + Acyl-carrier protein (R04963, EC 2.3.1.179). Catalysed by 3-oxoacyl-[acyl-carrier-protein] synthase II: 110601652, 110604121, 110609842, 110611443, 110613680, 110630345.
18) 3-Oxododecanoyl-[acp] => (3R)-3-Hydroxydodecanoyl-[acyl-carrier protein]. (3R)-3-Hydroxydodecanoyl-[acyl-carrier protein] + NADP+ <=> 3-Oxododecanoyl-[acp] + NADPH + H+ (R04964, EC 1.1.1.100). Catalysed by 3-oxoacyl-[acyl-carrier protein] reductase: 110608053, 110621340, 110622094, 110628488.
19) (3R)-3-Hydroxydodecanoyl-[acyl-carrier protein] => trans-Dodec-2-enoyl-[acp]. (3R)-3-Hydroxydodecanoyl-[acyl-carrier protein] <=> trans-Dodec-2-enoyl-[acp] + H2O (R04965, EC 4.2.1.59). Catalysed by 3-hydroxyacyl-[acyl-carrier-protein] dehydratase: 110615569.
20) trans-Dodec-2-enoyl-[acp] => Dodecanoyl-[acyl-carrier protein]. Dodecanoyl-[acyl-carrier protein] + NAD+ <=> trans-Dodec-2-enoyl-[acp] + NADH + H+ (R04724, EC 1.3.1.9). Catalysed by enoyl-[acyl-carrier protein] reductase I: 110600842, 110621720. Alternatively: Dodecanoyl-[acyl-carrier protein] + NADP+ <=> trans-Dodec-2-enoyl-[acp] + NADPH + H+ (R04725, EC 1.3.1.10, 1.3.1.-). Catalysed by enoyl-[acyl-carrier protein] reductase I: 110600842, 110621720; mitochondrial enoyl-[acyl-carrier protein] reductase / trans-2-enoyl-CoA reductase: 110627215.
21) Dodecanoyl-[acyl-carrier protein] + Malonyl-[acyl-carrier protein] => 3-Oxotetradecanoyl-[acp]. Dodecanoyl-[acyl-carrier protein] + Malonyl-[acyl-carrier protein] <=> 3-Oxotetradecanoyl-[acp] + CO2 + Acyl-carrier protein (R04726, EC 2.3.1.179). Catalysed by 3-oxoacyl-[acyl-carrier-protein] synthase II: 110601652, 110604121, 110609842, 110611443, 110613680, 110630345.
22) 3-Oxotetradecanoyl-[acp] => (3R)-3-Hydroxytetradecanoyl-[acyl-carrier protein]. (3R)-3-Hydroxytetradecanoyl-[acyl-carrier protein] + NADP+ <=> 3-Oxotetradecanoyl-[acp] + NADPH + H+ (R04566, EC 1.1.1.100). Catalysed by 3-oxoacyl-[acyl-carrier protein] reductase: 110608053, 110621340, 110622094, 110628488.
23) (3R)-3-Hydroxytetradecanoyl-[acyl-carrier protein] => trans-Tetradec-2-enoyl-[acp]. (3R)-3-Hydroxytetradecanoyl-[acyl-carrier protein] <=> trans-Tetradec-2-enoyl-[acp] + H2O (R04568, EC 4.2.1.59). Catalysed by 3-hydroxyacyl-[acyl-carrier-protein] dehydratase: 110615569.
24) trans-Tetradec-2-enoyl-[acp] => Tetradecanoyl-[acp]. Tetradecanoyl-[acp] + NAD+ <=> trans-Tetradec-2-enoyl-[acp] + NADH + H+ (R04966, EC 1.3.1.9). Catalysed by enoyl-[acyl-carrier protein] reductase I: 110600842, 110621720. Alternatively: Tetradecanoyl-[acp] + NADP+ <=> trans-Tetradec-2-enoyl-[acp] + NADPH + H+ (R04967, EC 1.3.1.10, 1.3.1.-). Catalysed by enoyl-[acyl-carrier protein] reductase I: 110600842, 110621720; mitochondrial enoyl-[acyl-carrier protein] reductase / trans-2-enoyl-CoA reductase: 110627215.
25) Tetradecanoyl-[acp] + Malonyl-[acyl-carrier protein] => 3-Oxohexadecanoyl-[acp]. Tetradecanoyl-[acp] + Malonyl-[acyl-carrier protein] <=> 3-Oxohexadecanoyl-[acp] + CO2 + Acyl-carrier protein (R04968, EC 2.3.1.179). Catalysed by 3-oxoacyl-[acyl-carrier-protein] synthase II: 110601652, 110604121, 110609842, 110611443, 110613680, 110630345.
26) 3-Oxohexadecanoyl-[acp] => (3R)-3-Hydroxypalmitoyl-[acyl-carrier protein]. (3R)-3-Hydroxypalmitoyl-[acyl-carrier protein] + NADP+ <=> 3-Oxohexadecanoyl-[acp] + NADPH + H+ (R04543, EC 1.1.1.100). Catalysed by 3-oxoacyl-[acyl-carrier protein] reductase: 110608053, 110621340, 110622094, 110628488.
27) (3R)-3-Hydroxypalmitoyl-[acyl-carrier protein] => trans-Hexadec-2-enoyl-[acp]. (3R)-3-Hydroxypalmitoyl-[acyl-carrier protein] <=> trans-Hexadec-2-enoyl-[acp] + H2O (R04544, EC 4.2.1.59). Catalysed by 3-hydroxyacyl-[acyl-carrier-protein] dehydratase: 110615569.
28) trans-Hexadec-2-enoyl-[acp] => Hexadecanoyl-[acp]. Hexadecanoyl-[acp] + NAD+ <=> trans-Hexadec-2-enoyl-[acp] + NADH + H+ (R04969, EC 1.3.1.9). Catalysed by enoyl-[acyl-carrier protein] reductase I: 110600842, 110621720. Alternatively: Hexadecanoyl-[acp] + NADP+ <=> trans-Hexadec-2-enoyl-[acp] + NADPH + H+ (R04970, EC 1.3.1.10, 1.3.1.-). Catalysed by enoyl-[acyl-carrier protein] reductase I: 110600842, 110621720; mitochondrial enoyl-[acyl-carrier protein] reductase / trans-2-enoyl-CoA reductase: 110627215.

[beta-Oxidation (module M00087, complete in this genome)]
1) Palmitoyl-CoA => trans-Hexadec-2-enoyl-CoA. Palmitoyl-CoA + FAD <=> trans-Hexadec-2-enoyl-CoA + FADH2 (R01279, EC 1.3.3.6, 1.3.8.7). Catalysed by acyl-CoA oxidase: 110609259, 110609551, 110621130, 110628313, 110628500; acyl-CoA dehydrogenase: 110611131.
2) trans-Hexadec-2-enoyl-CoA <=> (S)-3-Hydroxyhexadecanoyl-CoA. (S)-3-Hydroxyhexadecanoyl-CoA <=> trans-Hexadec-2-enoyl-CoA + H2O (R04738, EC 4.2.1.17). Catalysed by enoyl-CoA hydratase: 110624090; enoyl-CoA hydratase/3-hydroxyacyl-CoA dehydrogenase: 110603692, 110611094, 110611736.
3) (S)-3-Hydroxyhexadecanoyl-CoA <=> 3-Oxopalmitoyl-CoA. (S)-3-Hydroxyhexadecanoyl-CoA + NAD+ <=> 3-Oxopalmitoyl-CoA + NADH + H+ (R04737, EC 1.1.1.211, 1.1.1.35). Catalysed by enoyl-CoA hydratase/3-hydroxyacyl-CoA dehydrogenase: 110603692, 110611094, 110611736.
4) 3-Oxopalmitoyl-CoA <=> Tetradecanoyl-CoA + Acetyl-CoA. Tetradecanoyl-CoA + Acetyl-CoA <=> CoA + 3-Oxopalmitoyl-CoA (R03991, EC 2.3.1.16). Catalysed by acetyl-CoA acyltransferase 1: 110610626, 110628699.
5) Tetradecanoyl-CoA => trans-Tetradec-2-enoyl-CoA. Tetradecanoyl-CoA + FAD <=> trans-Tetradec-2-enoyl-CoA + FADH2 (R03990, EC 1.3.3.6, 1.3.8.7). Catalysed by acyl-CoA oxidase: 110609259, 110609551, 110621130, 110628313, 110628500; acyl-CoA dehydrogenase: 110611131.
6) trans-Tetradec-2-enoyl-CoA <=> (S)-3-Hydroxytetradecanoyl-CoA. (S)-3-Hydroxytetradecanoyl-CoA <=> trans-Tetradec-2-enoyl-CoA + H2O (R04740, EC 4.2.1.17). Catalysed by enoyl-CoA hydratase: 110624090; enoyl-CoA hydratase/3-hydroxyacyl-CoA dehydrogenase: 110603692, 110611094, 110611736.
7) (S)-3-Hydroxytetradecanoyl-CoA <=> 3-Oxotetradecanoyl-CoA. (S)-3-Hydroxytetradecanoyl-CoA + NAD+ <=> 3-Oxotetradecanoyl-CoA + NADH (R04739, EC 1.1.1.211, 1.1.1.35). Catalysed by enoyl-CoA hydratase/3-hydroxyacyl-CoA dehydrogenase: 110603692, 110611094, 110611736.
8) 3-Oxotetradecanoyl-CoA <=> Lauroyl-CoA + Acetyl-CoA. Lauroyl-CoA + Acetyl-CoA <=> CoA + 3-Oxotetradecanoyl-CoA (R03858, EC 2.3.1.16). Catalysed by acetyl-CoA acyltransferase 1: 110610626, 110628699.
9) Lauroyl-CoA => 2-trans-Dodecenoyl-CoA. Lauroyl-CoA + FAD <=> 2-trans-Dodecenoyl-CoA + FADH2 (R03857, EC 1.3.3.6, 1.3.8.7). Catalysed by acyl-CoA oxidase: 110609259, 110609551, 110621130, 110628313, 110628500; acyl-CoA dehydrogenase: 110611131.
10) 2-trans-Dodecenoyl-CoA <=> (S)-3-Hydroxydodecanoyl-CoA. (S)-3-Hydroxydodecanoyl-CoA <=> 2-trans-Dodecenoyl-CoA + H2O (R04170, EC 4.2.1.17). Catalysed by enoyl-CoA hydratase: 110624090; enoyl-CoA hydratase/3-hydroxyacyl-CoA dehydrogenase: 110603692, 110611094, 110611736.
11) (S)-3-Hydroxydodecanoyl-CoA <=> 3-Oxododecanoyl-CoA. (S)-3-Hydroxydodecanoyl-CoA + NAD+ <=> 3-Oxododecanoyl-CoA + NADH + H+ (R04741, EC 1.1.1.211, 1.1.1.35). Catalysed by enoyl-CoA hydratase/3-hydroxyacyl-CoA dehydrogenase: 110603692, 110611094, 110611736.
12) 3-Oxododecanoyl-CoA <=> Decanoyl-CoA + Acetyl-CoA. Decanoyl-CoA + Acetyl-CoA <=> CoA + 3-Oxododecanoyl-CoA (R04742, EC 2.3.1.16). Catalysed by acetyl-CoA acyltransferase 1: 110610626, 110628699.
13) Decanoyl-CoA => trans-Dec-2-enoyl-CoA. Decanoyl-CoA + FAD <=> trans-Dec-2-enoyl-CoA + FADH2 (R04754, EC 1.3.3.6, 1.3.8.7). Catalysed by acyl-CoA oxidase: 110609259, 110609551, 110621130, 110628313, 110628500; acyl-CoA dehydrogenase: 110611131.
14) trans-Dec-2-enoyl-CoA <=> (S)-Hydroxydecanoyl-CoA. (S)-Hydroxydecanoyl-CoA <=> trans-Dec-2-enoyl-CoA + H2O (R04744, EC 4.2.1.17). Catalysed by enoyl-CoA hydratase: 110624090; enoyl-CoA hydratase/3-hydroxyacyl-CoA dehydrogenase: 110603692, 110611094, 110611736.
15) (S)-Hydroxydecanoyl-CoA <=> 3-Oxodecanoyl-CoA. (S)-Hydroxydecanoyl-CoA + NAD+ <=> 3-Oxodecanoyl-CoA + NADH + H+ (R04743, EC 1.1.1.211, 1.1.1.35). Catalysed by enoyl-CoA hydratase/3-hydroxyacyl-CoA dehydrogenase: 110603692, 110611094, 110611736.
16) 3-Oxodecanoyl-CoA <=> Octanoyl-CoA + Acetyl-CoA. Octanoyl-CoA + Acetyl-CoA <=> CoA + 3-Oxodecanoyl-CoA (R03778, EC 2.3.1.16). Catalysed by acetyl-CoA acyltransferase 1: 110610626, 110628699.
17) Octanoyl-CoA => trans-Oct-2-enoyl-CoA. Octanoyl-CoA + FAD <=> trans-Oct-2-enoyl-CoA + FADH2 (R03777, EC 1.3.3.6, 1.3.8.7). Catalysed by acyl-CoA oxidase: 110609259, 110609551, 110621130, 110628313, 110628500; acyl-CoA dehydrogenase: 110611131.
18) trans-Oct-2-enoyl-CoA <=> (S)-3-Hydroxyoctanoyl-CoA. (S)-3-Hydroxyoctanoyl-CoA <=> trans-Oct-2-enoyl-CoA + H2O (R04746, EC 4.2.1.17). Catalysed by enoyl-CoA hydratase: 110624090; enoyl-CoA hydratase/3-hydroxyacyl-CoA dehydrogenase: 110603692, 110611094, 110611736.
19) (S)-3-Hydroxyoctanoyl-CoA <=> 3-Oxooctanoyl-CoA. (S)-3-Hydroxyoctanoyl-CoA + NAD+ <=> 3-Oxooctanoyl-CoA + NADH + H+ (R04745, EC 1.1.1.211, 1.1.1.35). Catalysed by enoyl-CoA hydratase/3-hydroxyacyl-CoA dehydrogenase: 110603692, 110611094, 110611736.
20) 3-Oxooctanoyl-CoA <=> Hexanoyl-CoA + Acetyl-CoA. Hexanoyl-CoA + Acetyl-CoA <=> CoA + 3-Oxooctanoyl-CoA (R04747, EC 2.3.1.16). Catalysed by acetyl-CoA acyltransferase 1: 110610626, 110628699.
21) Hexanoyl-CoA => trans-Hex-2-enoyl-CoA. Hexanoyl-CoA + FAD <=> trans-Hex-2-enoyl-CoA + FADH2 (R04751, EC 1.3.3.6, 1.3.8.7). Catalysed by acyl-CoA oxidase: 110609259, 110609551, 110621130, 110628313, 110628500; acyl-CoA dehydrogenase: 110611131.
22) trans-Hex-2-enoyl-CoA <=> (S)-Hydroxyhexanoyl-CoA. (S)-Hydroxyhexanoyl-CoA <=> trans-Hex-2-enoyl-CoA + H2O (R04749, EC 4.2.1.17). Catalysed by enoyl-CoA hydratase: 110624090; enoyl-CoA hydratase/3-hydroxyacyl-CoA dehydrogenase: 110603692, 110611094, 110611736.
23) (S)-Hydroxyhexanoyl-CoA <=> 3-Oxohexanoyl-CoA. (S)-Hydroxyhexanoyl-CoA + NAD+ <=> 3-Oxohexanoyl-CoA + NADH + H+ (R04748, EC 1.1.1.211, 1.1.1.35). Catalysed by enoyl-CoA hydratase/3-hydroxyacyl-CoA dehydrogenase: 110603692, 110611094, 110611736.
24) 3-Oxohexanoyl-CoA <=> Butanoyl-CoA + Acetyl-CoA. Acetyl-CoA + Butanoyl-CoA <=> CoA + 3-Oxohexanoyl-CoA (R01177, EC 2.3.1.16, 2.3.1.9). Catalysed by acetyl-CoA C-acetyltransferase: 110620415, 110627475, 110630588; acetyl-CoA acyltransferase 1: 110610626, 110628699.
25) Butanoyl-CoA <=> Crotonoyl-CoA. Butanoyl-CoA + FAD <=> FADH2 + Crotonoyl-CoA (R01175, EC 1.3.3.6, 1.3.8.7). Catalysed by acyl-CoA oxidase: 110609259, 110609551, 110621130, 110628313, 110628500; acyl-CoA dehydrogenase: 110611131.
26) Crotonoyl-CoA <=> (S)-3-Hydroxybutanoyl-CoA. (S)-3-Hydroxybutanoyl-CoA <=> Crotonoyl-CoA + H2O (R03026, EC 4.2.1.17). Catalysed by enoyl-CoA hydratase: 110624090; enoyl-CoA hydratase/3-hydroxyacyl-CoA dehydrogenase: 110603692, 110611094, 110611736.
27) (S)-3-Hydroxybutanoyl-CoA <=> Acetoacetyl-CoA. (S)-3-Hydroxybutanoyl-CoA + NAD+ <=> Acetoacetyl-CoA + NADH + H+ (R01975, EC 1.1.1.35). Catalysed by enoyl-CoA hydratase/3-hydroxyacyl-CoA dehydrogenase: 110603692, 110611094, 110611736.
28) Acetoacetyl-CoA <=> Acetyl-CoA. 2 Acetyl-CoA <=> CoA + Acetoacetyl-CoA (R00238, EC 2.3.1.16, 2.3.1.9). Catalysed by acetyl-CoA C-acetyltransferase: 110620415, 110627475, 110630588; acetyl-CoA acyltransferase 1: 110610626, 110628699.

[Fatty acid biosynthesis, initiation (module M00082, complete in this genome)]
1) Acetyl-CoA => Malonyl-CoA. ATP + Acetyl-CoA + HCO3- <=> ADP + Orthophosphate + Malonyl-CoA (R00742, EC 6.4.1.2). Catalysed by acetyl-CoA carboxylase, biotin carboxylase subunit: 110609438; acetyl-CoA carboxylase carboxyl transferase subunit alpha: 110620789, 110622282; acetyl-CoA carboxylase carboxyl transferase subunit beta: accD (6000068); acetyl-CoA carboxylase biotin carboxyl carrier protein: 110608585, 110627370, 110629025, 110630307; acetyl-CoA carboxylase / biotin carboxylase 1: 110607158, 110610012.
2) Malonyl-CoA => Malonyl-[acyl-carrier protein]. Malonyl-CoA + Acyl-carrier protein <=> CoA + Malonyl-[acyl-carrier protein] (R01626, EC 2.3.1.39). Catalysed by [acyl-carrier-protein] S-malonyltransferase: 110606257.
3) From the substrate of step 1: Acetyl-CoA => Acetyl-[acyl-carrier protein]. Reaction R01624. No gene is listed for this step.
4) Acetyl-[acyl-carrier protein] + Malonyl-[acyl-carrier protein] => Acetoacetyl-[acp]. Reaction R04355 (110601652, 110604121, 110609842, 110611443, 110613680, 110630345), as in step 1 of module M00083.
Alternative to steps 3-4: Acetyl-CoA + Malonyl-[acyl-carrier protein] => Acetoacetyl-[acp]. Acetyl-CoA + Malonyl-[acyl-carrier protein] <=> Acetoacetyl-[acp] + CoA + CO2 (R10707, EC 2.3.1.180). Catalysed by 3-oxoacyl-[acyl-carrier-protein] synthase III: 110602597, 110628890.

[beta-Oxidation, peroxisome, VLCFA (module M00861, partly present)]
1) (6Z,9Z,12Z,15Z,18Z,21Z)-Tetracosahexaenoyl-CoA => (2E,6Z,9Z,12Z,15Z,18Z,21Z)-Tetracosaheptaenoyl-CoA. (6Z,9Z,12Z,15Z,18Z,21Z)-Tetracosahexaenoyl-CoA + Oxygen <=> (2E,6Z,9Z,12Z,15Z,18Z,21Z)-Tetracosaheptaenoyl-CoA + Hydrogen peroxide (R07934, EC 1.3.3.6). Catalysed by acyl-CoA oxidase: 110609259, 110609551, 110621130, 110628313, 110628500.
2) (2E,6Z,9Z,12Z,15Z,18Z,21Z)-Tetracosaheptaenoyl-CoA => (3R,6Z,9Z,12Z,15Z,18Z,21Z)-3-Hydroxytetracosahexaenoyl-CoA. Reaction R07935. No gene is listed for this step.
3) (3R,6Z,9Z,12Z,15Z,18Z,21Z)-3-Hydroxytetracosahexaenoyl-CoA => (6Z,9Z,12Z,15Z,18Z,21Z)-3-Oxotetracosahexaenoyl-CoA. Reaction R07936. No gene is listed for this step.
4) (6Z,9Z,12Z,15Z,18Z,21Z)-3-Oxotetracosahexaenoyl-CoA => (4Z,7Z,10Z,13Z,16Z,19Z)-Docosahexaenoyl-CoA. (4Z,7Z,10Z,13Z,16Z,19Z)-Docosahexaenoyl-CoA + Acetyl-CoA <=> CoA + (6Z,9Z,12Z,15Z,18Z,21Z)-3-Oxotetracosahexaenoyl-CoA (R07937, EC 2.3.1.16). Catalysed by acetyl-CoA acyltransferase 1: 110610626, 110628699.
5) New starting compound: (6Z,9Z,12Z,15Z,18Z)-Tetracosapentaenoyl-CoA => (2E,6Z,9Z,12Z,15Z,18Z)-Tetracosahexaenoyl-CoA. (6Z,9Z,12Z,15Z,18Z)-Tetracosapentaenoyl-CoA + Oxygen <=> (2E,6Z,9Z,12Z,15Z,18Z)-Tetracosahexaenoyl-CoA + Hydrogen peroxide (R07950, EC 1.3.3.6). Catalysed by acyl-CoA oxidase: 110609259, 110609551, 110621130, 110628313, 110628500.
6) (2E,6Z,9Z,12Z,15Z,18Z)-Tetracosahexaenoyl-CoA => (3R,6Z,9Z,12Z,15Z,18Z)-3-Hydroxytetracosapentaenoyl-CoA. Reaction R07951. No gene is listed for this step.
7) (3R,6Z,9Z,12Z,15Z,18Z)-3-Hydroxytetracosapentaenoyl-CoA => (6Z,9Z,12Z,15Z,18Z)-3-Oxotetracosapentaenoyl-CoA. Reaction R07952. No gene is listed for this step.
8) (6Z,9Z,12Z,15Z,18Z)-3-Oxotetracosapentaenoyl-CoA => (4Z,7Z,10Z,13Z,16Z)-Docosapentaenoyl-CoA. (4Z,7Z,10Z,13Z,16Z)-Docosapentaenoyl-CoA + Acetyl-CoA <=> CoA + (6Z,9Z,12Z,15Z,18Z)-3-Oxotetracosapentaenoyl-CoA (R07953, EC 2.3.1.16). Catalysed by acetyl-CoA acyltransferase 1: 110610626, 110628699.

[Further reactions]
trans-Hex-2-enoyl-CoA => Hexanoyl-CoA. trans-Hex-2-enoyl-CoA + NADPH + H+ <=> Hexanoyl-CoA + NADP+ (R06985, EC 1.3.1.38). Catalysed by mitochondrial enoyl-[acyl-carrier protein] reductase / trans-2-enoyl-CoA reductase: 110627215.
trans-Oct-2-enoyl-CoA => Octanoyl-CoA. Octanoyl-CoA + NADP+ <=> trans-Oct-2-enoyl-CoA + NADPH + H+ (R03776, EC 1.3.1.38). Catalysed by mitochondrial enoyl-[acyl-carrier protein] reductase / trans-2-enoyl-CoA reductase: 110627215.
trans-Dec-2-enoyl-CoA => Decanoyl-CoA. Decanoyl-CoA + NADP+ <=> trans-Dec-2-enoyl-CoA + NADPH + H+ (R04753, EC 1.3.1.38). Catalysed by mitochondrial enoyl-[acyl-carrier protein] reductase / trans-2-enoyl-CoA reductase: 110627215.
2-trans-Dodecenoyl-CoA => Lauroyl-CoA. Lauroyl-CoA + NADP+ <=> 2-trans-Dodecenoyl-CoA + NADPH + H+ (R03856, EC 1.3.1.38). Catalysed by mitochondrial enoyl-[acyl-carrier protein] reductase / trans-2-enoyl-CoA reductase: 110627215.
trans-Tetradec-2-enoyl-CoA => Tetradecanoyl-CoA. Tetradecanoyl-CoA + NADP+ <=> trans-Tetradec-2-enoyl-CoA + NADPH + H+ (R03989, EC 1.3.1.38). Catalysed by mitochondrial enoyl-[acyl-carrier protein] reductase / trans-2-enoyl-CoA reductase: 110627215.
trans-Hexadec-2-enoyl-CoA => Palmitoyl-CoA. Palmitoyl-CoA + NADP+ <=> trans-Hexadec-2-enoyl-CoA + NADPH + H+ (R01278, EC 1.3.1.38). Catalysed by mitochondrial enoyl-[acyl-carrier protein] reductase / trans-2-enoyl-CoA reductase: 110627215.
Hexadecanoic acid => Palmitoyl-CoA. ATP + Hexadecanoic acid + CoA <=> AMP + Palmitoyl-CoA + Diphosphate (R01280, EC 6.2.1.3). Catalysed by long-chain-fatty-acid---CoA ligase: 110602582, 110604580, 110606154, 110607220, 110608537, 110610030, 110611464, 110613462, 110615211, 110615712, 110622862, 110627115, 110629494.
Hexadecanoyl-[acp] => Hexadecanoic acid. Hexadecanoyl-[acp] + H2O <=> Acyl-carrier protein + Hexadecanoic acid (R01706, EC 3.1.2.14). Catalysed by fatty acyl-ACP thioesterase B: 110600334, 110603870, 110607705, 110625829, 110625830, 110626527, 110631177.
Hexadecanoyl-[acp] => 3-Oxostearoyl-[acp]. Hexadecanoyl-[acp] + Malonyl-[acyl-carrier protein] <=> 3-Oxostearoyl-[acp] + Acyl-carrier protein + CO2 (R07762, EC 2.3.1.179). Catalysed by 3-oxoacyl-[acyl-carrier-protein] synthase II: 110601652, 110604121, 110609842, 110611443, 110613680, 110630345.
3-Oxostearoyl-[acp] => (3R)-3-Hydroxyoctadecanoyl-[acyl-carrier protein]. 3-Oxostearoyl-[acp] + NADPH + H+ <=> (3R)-3-Hydroxyoctadecanoyl-[acyl-carrier protein] + NADP+ (R07763, EC 1.1.1.100). Catalysed by 3-oxoacyl-[acyl-carrier protein] reductase: 110608053, 110621340, 110622094, 110628488.
(3R)-3-Hydroxyoctadecanoyl-[acyl-carrier protein] => (2E)-Octadecenoyl-[acp]. (3R)-3-Hydroxyoctadecanoyl-[acyl-carrier protein] <=> (2E)-Octadecenoyl-[acp] + H2O (R07764, EC 2.3.1.-, 4.2.1.-). Catalysed by 3-hydroxyacyl-[acyl-carrier-protein] dehydratase: 110615569.
(2E)-Octadecenoyl-[acp] => Octadecanoyl-[acyl-carrier protein]. (2E)-Octadecenoyl-[acp] + NADH + H+ <=> Octadecanoyl-[acyl-carrier protein] + NAD+ (R07765, EC 1.3.1.9). Catalysed by enoyl-[acyl-carrier protein] reductase I: 110600842, 110621720.
Links Octadecanoyl-[acyl-carrier protein] and Oleoyl-[acyl-carrier protein]. Octadecanoyl-[acyl-carrier protein] + 2 Reduced ferredoxin + Oxygen + 2 H+ <=> Oleoyl-[acyl-carrier protein] + 2 Oxidized ferredoxin + 2 H2O (R03370, EC 1.14.19.2). Catalysed by acyl-[acyl-carrier protein] desaturase: 110608245, 110613276, 110613650, 110626758, 110627854, 110630015.
Palmitoyl-CoA => Hexadecanoic acid. Palmitoyl-CoA + H2O <=> CoA + Hexadecanoic acid (R01274, EC 3.1.2.22). Catalysed by palmitoyl-protein thioesterase: 110615142, 110629331.
3-Oxostearoyl-CoA => 3-Hydroxyoctadecanoyl-CoA. 3-Oxostearoyl-CoA + NADPH + H+ <=> 3-Hydroxyoctadecanoyl-CoA + NADP+ (R07759, EC 1.1.1.330). Catalysed by 17beta-estradiol 17-dehydrogenase / very-long-chain 3-oxoacyl-CoA reductase: 110628343, 110628684, 110630372, 110630445.
3-Hydroxyoctadecanoyl-CoA => (2E)-Octadecenoyl-CoA. 3-Hydroxyoctadecanoyl-CoA <=> (2E)-Octadecenoyl-CoA + H2O (R07760, EC 4.2.1.134). Catalysed by very-long-chain (3R)-3-hydroxyacyl-CoA dehydratase: 110611705, 110626940, 110630510.
(2E)-Octadecenoyl-CoA => Stearoyl-CoA. (2E)-Octadecenoyl-CoA + NADPH + H+ <=> Stearoyl-CoA + NADP+ (R07761, EC 1.3.1.93). Catalysed by very-long-chain enoyl-CoA reductase: 110619378, 110624009.
Links Oleoyl-CoA and Linoleoyl-CoA. Oleoyl-CoA + 2 Ferrocytochrome b5 + Oxygen + 2 H+ <=> Linoleoyl-CoA + 2 Ferricytochrome b5 + 2 H2O (R11043, EC 1.14.19.6). Catalysed by omega-6 fatty acid desaturase / acyl-lipid omega-6 desaturase (Delta-12 desaturase): 110621646, 110621802, 110622513.
Malonate => Malonyl-CoA. ATP + Malonate + CoA <=> AMP + Diphosphate + Malonyl-CoA (R12300, EC 6.2.1.76, 6.2.1.-). Catalysed by malonyl-CoA/methylmalonyl-CoA synthetase: 110627022.

[Modules complete in this genome]
beta-Oxidation, acyl-CoA synthesis (M00086)
Fatty acid elongation in endoplasmic reticulum (M00415)
Fatty acid biosynthesis, initiation (M00082)
Fatty acid biosynthesis, elongation (M00083)
beta-Oxidation (M00087)
